One subsystem of SRR9219898.asm1 (Gibbons-Lab/2021_microbiome_course_data), a genome-scale metabolic model of an organism or community that the file does not name: 6 reactions and 4 genes.
The model file names no subsystems; reactions are grouped by the subsystem or pathway that their identifiers have in BiGG, VMH, KEGG or MetaCyc, so a group may be only a fragment of its pathway.

1. HMEDS
   2-C-methyl-D-erythritol 2,4-cyclodiphosphate + 2 Reduced ferredoxin → 2 Oxidized ferredoxin + H2O + Hmbpp c  (cytosol)
   Genes: k141_94_35

2. HMEDR
   2 H+ + Hmbpp c + Nicotinamide adenine dinucleotide - reduced → H2O + Isopentenyl diphosphate + Nicotinamide adenine dinucleotide  (cytosol)
   Genes: k141_25_108

3. Decaprenyl synthase, EC 2.5.1.91
   Farnesyl diphosphate + 7 Isopentenyl diphosphate → All trans Decaprenyl diphosphate + 7 Diphosphate  (cytosol)
   Genes: k141_184_29 or k141_61_30

4. Undecaprenyl-diphosphate synthase
   All trans Decaprenyl diphosphate + Isopentenyl diphosphate + H+ → Diphosphate + Undecaprenyl diphosphate  (cytosol)
   Genes: k141_184_29

5. IPDPUDCT
   Geranylgeranyl diphosphate + 7 Isopentenyl diphosphate + H+ → 7 Diphosphate + Undecaprenyl diphosphate  (cytosol)
   Genes: k141_184_29

6. 2C-methyl-D-erythritol 2,4 cyclodiphosphate dehydratase
   2-C-methyl-D-erythritol 2,4-cyclodiphosphate + H+ → 1-hydroxy-2-methyl-2-(E)-butenyl 4-diphosphate + H2O  (cytosol)
   Genes: k141_94_35

Genes: k141_184_29, k141_61_30, k141_25_108, k141_94_35

Subsystem: Polyprenyl Metabolism